Metabolic pathways - Amycolatopsis orientalis (part 7 of 10)
KEGG pathway aori01100
Organism: Amycolatopsis orientalis (Prokaryotes > Bacteria > Actinomycetota > Amycolatopsis)
Projected from a reference pathway through KEGG orthologs, so not all of it need apply to this organism.

Further reactions:
  Starch <=> D-Glucose 1-phosphate. Starch + Orthophosphate <=> Amylose + D-Glucose 1-phosphate (R02111, EC 2.4.1.1). Catalysed by glycogen phosphorylase: SD37_08730.
  UDP-N-acetyl-alpha-D-glucosamine <=> UDP-N-acetyl-D-mannosamine (R00420, EC 5.1.3.14). Catalysed by UDP-N-acetylglucosamine 2-epimerase (non-hydrolysing): SD37_02185, SD37_37505.
  UDP-alpha-D-galactose <=> UDP-alpha-D-galactofuranose (R00505, EC 5.4.99.9). Catalysed by UDP-galactopyranose mutase: SD37_40670.
  Hexadecanoic acid <=> Palmitoyl-CoA. ATP + Hexadecanoic acid + CoA <=> AMP + Palmitoyl-CoA + Diphosphate (R01280, EC 6.2.1.3). Catalysed by long-chain-fatty-acid---CoA ligase: SD37_13105, SD37_13725, SD37_15440, SD37_16785, SD37_26675, SD37_34180, SD37_36330, SD37_38845.
  Ubiquinone + NADH + H+ => Ubiquinol + NAD+. Ubiquinone + NADH + H+ + 4 H+ <=> Ubiquinol + NAD+ + 4 H+ (R11945, EC 7.1.1.2). Catalysed by NADH-quinone oxidoreductase subunit A: SD37_38625; NADH-quinone oxidoreductase subunit B: SD37_38620; NADH-quinone oxidoreductase subunit C: SD37_38615; NADH-quinone oxidoreductase subunit D: SD37_38610; NADH-quinone oxidoreductase subunit E: SD37_38605; NADH-quinone oxidoreductase subunit F: SD37_38600; NADH-quinone oxidoreductase subunit G: SD37_38595; NADH-quinone oxidoreductase subunit H: SD37_38590; NADH-quinone oxidoreductase subunit I: SD37_38585; NADH-quinone oxidoreductase subunit J: SD37_38580; NADH-quinone oxidoreductase subunit K: SD37_38575; NADH-quinone oxidoreductase subunit L: SD37_38570; NADH-quinone oxidoreductase subunit M: SD37_38565; NADH-quinone oxidoreductase subunit N: SD37_38560.
  D-Ribose 5-phosphate <=> 5-Phospho-alpha-D-ribose 1-diphosphate. ATP + D-Ribose 5-phosphate <=> AMP + 5-Phospho-alpha-D-ribose 1-diphosphate (R01049, EC 2.7.6.1). Catalysed by ribose-phosphate pyrophosphokinase: SD37_05605, SD37_41435.
  D-Ribose 5-phosphate + D-Glyceraldehyde 3-phosphate + L-Glutamine <=> Pyridoxal phosphate. D-Ribose 5-phosphate + D-Glyceraldehyde 3-phosphate + L-Glutamine <=> Pyridoxal phosphate + L-Glutamate + 3 H2O + Orthophosphate (R10089, EC 4.3.3.6). Catalysed by pyridoxal 5'-phosphate synthase pdxS subunit: SD37_22765; pyridoxal 5'-phosphate synthase pdxT subunit: SD37_22665.
  2-Oxoadipate <=> Glutaryl-CoA. 2-Oxoadipate + CoA + NAD+ <=> Glutaryl-CoA + CO2 + NADH + H+ (R01933, EC 1.2.1.-). Catalysed by dihydrolipoyl dehydrogenase: SD37_28165, SD37_32275.
  3-Dehydroshikimate <=> 3,4-Dihydroxybenzoate. 3-Dehydroshikimate <=> 3,4-Dihydroxybenzoate + H2O (R01627, EC 4.2.1.118). Catalysed by 3-dehydroshikimate dehydratase: SD37_18150.
  Malonyl-[acyl-carrier protein] + Hexadecanoyl-[acp] <=> 3-Oxostearoyl-[acp]. Hexadecanoyl-[acp] + Malonyl-[acyl-carrier protein] <=> 3-Oxostearoyl-[acp] + Acyl-carrier protein + CO2 (R07762, EC 2.3.1.179). Catalysed by 3-oxoacyl-[acyl-carrier-protein] synthase II: SD37_09600, SD37_16840, SD37_28435, SD37_34645.
  3-Oxostearoyl-[acp] <=> (3R)-3-Hydroxyoctadecanoyl-[acyl-carrier protein]. 3-Oxostearoyl-[acp] + NADPH + H+ <=> (3R)-3-Hydroxyoctadecanoyl-[acyl-carrier protein] + NADP+ (R07763, EC 1.1.1.100). Catalysed by 3-oxoacyl-[acyl-carrier protein] reductase: SD37_00215, SD37_00740, SD37_07015, SD37_13560, SD37_15480, SD37_16790, SD37_21315, SD37_31265, SD37_40280, SD37_40735.
  Octanoic acid <=> [Lipoyl-carrier protein E2]-N6-octanoyl-L-lysine. ATP + Octanoic acid + Lipoyl-carrier protein E2 <=> [Lipoyl-carrier protein E2]-N6-octanoyl-L-lysine + AMP + Diphosphate (R12429, EC 6.3.1.20). Catalysed by lipoate---protein ligase: SD37_28475.
  CoA <=> Acyl-carrier protein. CoA + Apo-[acyl-carrier protein] <=> Adenosine 3',5'-bisphosphate + Acyl-carrier protein (R01625, EC 2.7.8.-). Catalysed by 4'-phosphopantetheinyl transferase: SD37_04590.
  Acyl-carrier protein <=> Pantetheine 4'-phosphate. Acyl-carrier protein + H2O <=> Pantetheine 4'-phosphate + Apo-[acyl-carrier protein] (R01623, EC 3.1.4.14). Catalysed by [acyl-carrier-protein] phosphodiesterase: SD37_19495.
  Pantetheine 4'-phosphate <=> Dephospho-CoA. Dephospho-CoA + H2O <=> Pantetheine 4'-phosphate + AMP (R03036, EC 3.6.1.9). Catalysed by nucleoside triphosphate diphosphatase: SD37_10510.
  Hexadecanoyl-[acp] <=> Hexadecenoyl-[acyl-carrier protein]. Hexadecanoyl-[acp] + 2 Reduced ferredoxin + Oxygen + 2 H+ <=> Hexadecenoyl-[acyl-carrier protein] + 2 Oxidized ferredoxin + 2 H2O (R08161, EC 1.14.19.2). Catalysed by acyl-[acyl-carrier protein] desaturase: SD37_32960.
  Malonyl-CoA <=> 3-Hydroxyhexadeca-4,6,8,10,12,14-hexaenoyl-[acp]. 8 Malonyl-CoA + 7 NADPH + 7 H+ + Acyl-carrier protein <=> 3-Hydroxyhexadeca-4,6,8,10,12,14-hexaenoyl-[acp] + 8 CoA + 8 CO2 + 6 H2O + 7 NADP+ (R11435). Catalysed by enediyne polyketide synthase: SD37_32010.
  Acetoacetyl-CoA <=> Acetoacetate. Succinyl-CoA + Acetoacetate <=> Succinate + Acetoacetyl-CoA (R00410, EC 2.8.3.5). Catalysed by 3-oxoacid CoA-transferase subunit B: SD37_17015.
  Acetoacetyl-CoA <=> Acetoacetate. ATP + Acetoacetate + CoA <=> AMP + Diphosphate + Acetoacetyl-CoA (R01357, EC 6.2.1.16). Catalysed by acetoacetyl-CoA synthetase: SD37_40330.
  Acetoacetyl-CoA <=> (S)-3-Hydroxybutanoyl-CoA. (S)-3-Hydroxybutanoyl-CoA + NADP+ <=> Acetoacetyl-CoA + NADPH + H+ (R01976, EC 1.1.1.157). Catalysed by 3-hydroxybutyryl-CoA dehydrogenase: SD37_01780, SD37_02090, SD37_07785, SD37_10660.
  (S)-3-Hydroxybutanoyl-CoA <=> (R)-3-Hydroxybutanoyl-CoA (R03276, EC 5.1.2.3). Catalysed by 3-hydroxyacyl-CoA dehydrogenase / enoyl-CoA hydratase / 3-hydroxybutyryl-CoA epimerase: SD37_07000, SD37_09440.
  (R)-3-Hydroxybutanoyl-CoA <=> Poly-beta-hydroxybutyrate. n (R)-3-Hydroxybutanoyl-CoA <=> Poly-beta-hydroxybutyrate + n CoA (R04254, EC 2.3.1.304). Catalysed by poly[(R)-3-hydroxyalkanoate] polymerase subunit PhaC: SD37_06965.
  Butanoyl-CoA <=> Crotonoyl-CoA. Butanoyl-CoA + NADP+ <=> Crotonoyl-CoA + NADPH + H+ (R09738, EC 1.3.1.86). Catalysed by crotonyl-CoA reductase: SD37_08570.
  3-Oxopropanoate <=> beta-Alanine. beta-Alanine + 2-Oxoglutarate <=> 3-Oxopropanoate + L-Glutamate (R00908, EC 2.6.1.19). Catalysed by 4-aminobutyrate aminotransferase: SD37_07060, SD37_40860; 4-aminobutyrate aminotransferase / (S)-3-amino-2-methylpropionate transaminase / 5-aminovalerate transaminase: SD37_35250.
  Methylmalonate <=> (R)-Methylmalonyl-CoA. Methylmalonate + CoA + ATP <=> (R)-Methylmalonyl-CoA + AMP + Diphosphate (R03383, EC 6.2.1.-). Catalysed by malonyl-CoA/methylmalonyl-CoA synthetase: SD37_37525.
  Propanoyl-CoA <=> 2-Methylacetoacetyl-CoA. Propanoyl-CoA + Acetyl-CoA <=> CoA + 2-Methylacetoacetyl-CoA (R00927, EC 2.3.1.16). Catalysed by acetyl-CoA acyltransferase: SD37_14170, SD37_19885, SD37_34780.
  Propanoyl-CoA <=> Enzyme N6-(S-propyldihydrolipoyl)lysine. Propanoyl-CoA + Enzyme N6-(dihydrolipoyl)lysine <=> CoA + Enzyme N6-(S-propyldihydrolipoyl)lysine (R10998, EC 2.3.1.168). Catalysed by 2-oxoisovalerate dehydrogenase E2 component (dihydrolipoyl transacylase): SD37_00805, SD37_21400.
  2,5-Dichloro-4-oxohex-2-enedioate <=> 2,5-Dichloro-carboxymethylenebut-2-en-4-olide. 2,5-Dichloro-carboxymethylenebut-2-en-4-olide + H2O <=> 2,5-Dichloro-4-oxohex-2-enedioate (R06835, EC 3.1.1.45). Catalysed by carboxymethylenebutenolidase: SD37_32550, SD37_40350.
  Fumarate <=> L-Aspartate. L-Aspartate <=> Fumarate + Ammonia (R00490, EC 4.3.1.1). Catalysed by aspartate ammonia-lyase: SD37_28305.
  L-Glutamate <=> L-Glutamine. L-Glutamine + H2O <=> L-Glutamate + Ammonia (R00256, EC 3.5.1.2, 6.3.5.5). Catalysed by glutaminase: SD37_25600; carbamoyl-phosphate synthase large subunit: SD37_14745; carbamoyl-phosphate synthase small subunit: SD37_14740; phosphoribosylformylglycinamidine synthase subunit PurQ / glutaminase: SD37_01675.
  L-Glutamate <=> D-Glutamate (R00260, EC 5.1.1.3). Catalysed by glutamate racemase: SD37_07970.
  2-Oxoglutarate <=> L-Glutamate. 2 L-Glutamate + NADP+ <=> L-Glutamine + 2-Oxoglutarate + NADPH + H+ (R00114, EC 1.4.1.13). Catalysed by glutamate synthase (NADPH) large chain: SD37_27480, SD37_32680; glutamate synthase (NADPH) small chain: gltD.
  L-Glutamate <=> (S)-1-Pyrroline-5-carboxylate. (S)-1-Pyrroline-5-carboxylate + NAD+ + 2 H2O <=> L-Glutamate + NADH + H+ (R00707, EC 1.2.1.88). Catalysed by 1-pyrroline-5-carboxylate dehydrogenase: SD37_14340.
  2-Oxoglutarate <=> L-Glutamate. L-Glutamate + NAD+ + H2O <=> 2-Oxoglutarate + Ammonia + NADH + H+ (R00243, EC 1.4.1.2, 1.4.1.3). Catalysed by glutamate dehydrogenase (NAD(P)+): SD37_19235; glutamate dehydrogenase: SD37_31610.
  Glycine + 2-Oxoglutarate <=> Glyoxylate + L-Glutamate. Glycine + H2O + Oxygen <=> Glyoxylate + Ammonia + Hydrogen peroxide (R00366, EC 1.4.3.3). Catalysed by D-amino-acid oxidase: SD37_14420.
  Glyoxylate <=> 2-Hydroxy-3-oxopropanoate. 2 Glyoxylate <=> 2-Hydroxy-3-oxopropanoate + CO2 (R00013, EC 4.1.1.47). Catalysed by tartronate-semialdehyde synthase: SD37_22400.
  (4R)-4-Hydroxy-2-oxoglutarate <=> L-erythro-4-Hydroxyglutamate. L-erythro-4-Hydroxyglutamate + 2-Oxoglutarate <=> (4R)-4-Hydroxy-2-oxoglutarate + L-Glutamate (R05052, EC 2.6.1.1). Catalysed by aspartate aminotransferase: SD37_16750, SD37_38085.
  L-erythro-4-Hydroxyglutamate <=> L-1-Pyrroline-3-hydroxy-5-carboxylate. L-1-Pyrroline-3-hydroxy-5-carboxylate + NAD+ + 2 H2O <=> L-erythro-4-Hydroxyglutamate + NADH + H+ (R04444, EC 1.2.1.88). Catalysed by 1-pyrroline-5-carboxylate dehydrogenase: SD37_14340.
  L-erythro-4-Hydroxyglutamate <=> L-1-Pyrroline-3-hydroxy-5-carboxylate. L-1-Pyrroline-3-hydroxy-5-carboxylate + NADP+ + 2 H2O <=> L-erythro-4-Hydroxyglutamate + NADPH + H+ (R04445, EC 1.2.1.88). Catalysed by 1-pyrroline-5-carboxylate dehydrogenase: SD37_14340.
  L-erythro-4-Hydroxyglutamate <=> L-4-Hydroxyglutamate semialdehyde. L-erythro-4-Hydroxyglutamate + NADH + H+ <=> L-4-Hydroxyglutamate semialdehyde + NAD+ + H2O (R05051, EC 1.2.1.88). Catalysed by 1-pyrroline-5-carboxylate dehydrogenase: SD37_14340.
  Glyoxylate <=> Glycolate. Glycolate + Acceptor <=> Glyoxylate + Reduced acceptor (R00476, EC 1.1.99.14). Catalysed by glycolate dehydrogenase FAD-linked subunit: SD37_01305, SD37_07035, SD37_18510.
  L-Serine + Glyoxylate <=> Glycine + Hydroxypyruvate. L-Serine + Pyruvate <=> Hydroxypyruvate + L-Alanine (R00585, EC 2.6.1.51). Catalysed by alanine-glyoxylate transaminase / serine-glyoxylate transaminase / serine-pyruvate transaminase: SD37_17675.
  Hydroxypyruvate <=> 2-Hydroxy-3-oxopropanoate (R01394, EC 5.3.1.22). Catalysed by hydroxypyruvate isomerase: SD37_20080, SD37_22410.
  Glycine <=> L-2-Amino-3-oxobutanoic acid. Acetyl-CoA + Glycine <=> CoA + L-2-Amino-3-oxobutanoic acid (R00371, EC 2.3.1.29). Catalysed by glycine C-acetyltransferase: SD37_24320.
  Glycine <=> L-Threonine. L-Threonine <=> Glycine + Acetaldehyde (R00751, EC 4.1.2.48). Catalysed by threonine aldolase: SD37_01560, SD37_09300.
  L-Threonine <=> L-2-Amino-3-oxobutanoic acid. L-Threonine + NAD+ <=> L-2-Amino-3-oxobutanoic acid + NADH + H+ (R01465, EC 1.1.1.103). Catalysed by threonine 3-dehydrogenase: SD37_24325.
  alpha-Aminopropiononitrile <=> Alanine. alpha-Aminopropiononitrile + 2 H2O <=> Alanine + Ammonia (R03542, EC 3.5.5.1). Catalysed by nitrilase: SD37_26430.
  gamma-Amino-gamma-cyanobutanoate <=> Glutamate. gamma-Amino-gamma-cyanobutanoate + 2 H2O <=> Glutamate + Ammonia (R01887, EC 3.5.5.1). Catalysed by nitrilase: SD37_26430.
  Pyruvate <=> (S)-Lactate. (S)-Lactate + 2 Ferricytochrome c <=> Pyruvate + 2 Ferrocytochrome c + 2 H+ (R00196, EC 1.1.2.3). Catalysed by L-lactate dehydrogenase (cytochrome): SD37_28400.
  (S)-Lactate <=> Acetate. (S)-Lactate + Oxygen <=> Acetate + CO2 + H2O (R00319, EC 1.13.12.4). Catalysed by lactate 2-monooxygenase: SD37_32470.
  Acetate <=> Acetyl adenylate. ATP + Acetate <=> Diphosphate + Acetyl adenylate (R00316, EC 6.2.1.1). Catalysed by acetyl-CoA synthetase: SD37_02585, SD37_19080, SD37_22220.
  Acetyl adenylate <=> Acetyl-CoA. Acetyl adenylate + CoA <=> AMP + Acetyl-CoA (R00236, EC 6.2.1.1). Catalysed by acetyl-CoA synthetase: SD37_02585, SD37_19080, SD37_22220.
  Acetaldehyde <=> Acetate. Acetaldehyde + NAD+ + H2O <=> Acetate + NADH + H+ (R00710, EC 1.2.1.3). Catalysed by aldehyde dehydrogenase (NAD+): SD37_09460, SD37_20705, SD37_36820.
  Acetaldehyde <=> Acetate. Acetaldehyde + NADP+ + H2O <=> Acetate + NADPH + H+ (R00711, EC 1.2.1.-). Catalysed by aldehyde dehydrogenase: SD37_05425.
  L-Cysteate <=> 3-Sulfopyruvate. L-Cysteate + 2-Oxoglutarate <=> 3-Sulfopyruvate + L-Glutamate (R02433, EC 2.6.1.1). Catalysed by aspartate aminotransferase: SD37_16750, SD37_38085.
  L-Cysteate <=> Pyruvate. L-Cysteate + H2O <=> Pyruvate + HSO3- + Ammonia (R07634, EC 4.4.1.25). Catalysed by L-cysteate sulfo-lyase: SD37_39110.
  D-Alanine <=> D-Alanyl-D-alanine. ATP + 2 D-Alanine <=> ADP + Orthophosphate + D-Alanyl-D-alanine (R01150, EC 6.3.2.4). Catalysed by D-alanine-D-alanine ligase: SD37_00055.
  D-Alanine <=> O-D-Alanyl-poly(ribitol phosphate). ATP + D-Alanine + Poly(ribitol phosphate) <=> AMP + Diphosphate + O-D-Alanyl-poly(ribitol phosphate) (R02718, EC 6.1.1.13). Catalysed by D-alanine--poly(phosphoribitol) ligase subunit 1: SD37_23465.
  Pyruvate <=> Mercaptopyruvate. Mercaptopyruvate + Thioredoxin <=> Hydrogen sulfide + Pyruvate + Thioredoxin disulfide (R03105, EC 2.8.1.2). Catalysed by thiosulfate/3-mercaptopyruvate sulfurtransferase: SD37_01840, SD37_12975.
  L-Cysteine <=> D-Cysteine (R00903, EC 5.1.1.10). Catalysed by amino-acid racemase: SD37_07955.
  Pyruvate <=> Acetate. Pyruvate + Ubiquinone + H2O <=> Acetate + Ubiquinol + CO2 (R03145, EC 1.2.5.1). Catalysed by pyruvate dehydrogenase (quinone): SD37_15955, SD37_26500.
  3-Sulfinylpyruvate <=> 3-Sulfino-L-alanine. 3-Sulfino-L-alanine + 2-Oxoglutarate <=> 3-Sulfinylpyruvate + L-Glutamate (R02619, EC 2.6.1.1). Catalysed by aspartate aminotransferase: SD37_16750, SD37_38085.
  L-Cysteine + [Enzyme]-cysteine <=> [Enzyme]-S-sulfanylcysteine. [Enzyme]-cysteine + L-Cysteine <=> [Enzyme]-S-sulfanylcysteine + L-Alanine (R07460, EC 2.8.1.7). Catalysed by cysteine desulfurase: SD37_09000.
  3-Sulfino-L-alanine <=> Hypotaurine. 3-Sulfino-L-alanine <=> Hypotaurine + CO2 (R02466, EC 4.1.1.15). Catalysed by glutamate decarboxylase: SD37_02390.
  Taurine <=> L-Cysteate. L-Cysteate <=> Taurine + CO2 (R01682, EC 4.1.1.15). Catalysed by glutamate decarboxylase: SD37_02390.
  Mercaptopyruvate <=> L-Cysteine. L-Cysteine + 2-Oxoglutarate <=> Mercaptopyruvate + Glutamate (R00896, EC 2.6.1.1). Catalysed by aspartate aminotransferase: SD37_16750, SD37_38085.
  Phosphoenolpyruvate <=> Pyruvate. Nucleoside triphosphate + Pyruvate <=> NDP + Phosphoenolpyruvate (R02320, EC 2.7.1.40). Catalysed by pyruvate kinase: SD37_13215.
  Phosphoenolpyruvate <=> Enolpyruvoyl-2-diphospho-5'-guanosine. Phosphoenolpyruvate + GTP <=> Enolpyruvoyl-2-diphospho-5'-guanosine + Diphosphate (R12646, EC 2.7.7.105). Catalysed by 2-phospho-L-lactate/phosphoenolpyruvate guanylyltransferase: SD37_30105.
  Enolpyruvoyl-2-diphospho-5'-guanosine <=> Dehydro coenzyme F420-0. Enolpyruvoyl-2-diphospho-5'-guanosine + 7,8-Didemethyl-8-hydroxy-5-deazariboflavin <=> GMP + Dehydro coenzyme F420-0 (R12648, EC 2.7.8.28). Catalysed by LPPG:FO 2-phospho-L-lactate transferase: SD37_36140.
  Dehydro coenzyme F420-0 <=> Coenzyme F420-0. Coenzyme F420-0 + FMN <=> Dehydro coenzyme F420-0 + Reduced FMN (R12720, EC 1.3.8.17). Catalysed by dehydro coenzyme F420 reductase / coenzyme F420-0:L-glutamate ligase / coenzyme F420-1:gamma-L-glutamate ligase: SD37_36145.
  Oxaloacetate <=> L-Aspartate. L-Aspartate + H2O + Oxygen <=> Oxaloacetate + Ammonia + Hydrogen peroxide (R00357, EC 1.4.3.16). Catalysed by L-aspartate oxidase: SD37_27845.
  Glyoxylate <=> Glycolate. Glycolate + NAD+ <=> Glyoxylate + NADH + H+ (R00717, EC 1.1.1.26). Catalysed by glyoxylate reductase: SD37_29540.
  2-Oxoglutarate <=> Succinyl-CoA. 2-Oxoglutarate + CoA + NAD+ <=> Succinyl-CoA + CO2 + NADH + H+ (R08549, EC 1.2.1.105). Catalysed by dihydrolipoyl dehydrogenase: SD37_28165, SD37_32275; multifunctional 2-oxoglutarate metabolism enzyme: kgd.
  D-Glutamate <=> D-Glutamine. D-Glutamine + H2O <=> D-Glutamate + Ammonia (R01579, EC 3.5.1.2). Catalysed by glutaminase: SD37_25600; phosphoribosylformylglycinamidine synthase subunit PurQ / glutaminase: SD37_01675.
  L-Glutamine <=> D-Glutamine (R00579, EC 5.1.1.10). Catalysed by amino-acid racemase: SD37_07955.
  (3S)-Citramalyl-CoA <=> Itaconyl-CoA. (3S)-Citramalyl-CoA <=> Itaconyl-CoA + H2O (R02491, EC 4.2.1.56). Catalysed by itaconyl-CoA hydratase: SD37_10620.
  (3S)-Citramalyl-CoA <=> (S)-2-Methylmalate. Succinyl-CoA + (S)-2-Methylmalate <=> Succinate + (3S)-Citramalyl-CoA (R03154, EC 2.8.3.22). Catalysed by itaconate CoA-transferase: SD37_17480.
  trans,trans-Farnesyl diphosphate <=> (1E,4S,5E,7R)-Germacra-1(10),5-dien-11-ol. trans,trans-Farnesyl diphosphate + H2O <=> (1E,4S,5E,7R)-Germacra-1(10),5-dien-11-ol + Diphosphate (R07647, EC 4.2.3.22). Catalysed by germacradienol/geosmin synthase: SD37_03385.
  5'-Methylthioadenosine <=> 5'-S-Methyl-5'-thioinosine. 5'-Methylthioadenosine + H2O <=> 5'-S-Methyl-5'-thioinosine + Ammonia (R09660, EC 3.5.4.31). Catalysed by 5-methylthioadenosine/S-adenosylhomocysteine deaminase: SD37_00520, SD37_35695.
  Succinate semialdehyde <=> 2,4-Dihydroxyhept-2-enedioate. Succinate semialdehyde + Pyruvate <=> 2,4-Dihydroxyhept-2-enedioate (R01647, EC 4.1.2.52). Catalysed by 4-hydroxy-2-oxoheptanedioate aldolase: SD37_10220, SD37_21960.
  2-Methylpropanoyl-CoA <=> 2-Methylprop-2-enoyl-CoA. 2-Methylpropanoyl-CoA + Acceptor <=> 2-Methylprop-2-enoyl-CoA + Reduced acceptor (R02661, EC 1.3.8.1, 1.3.8.5, 1.3.8.7). Catalysed by butyryl-CoA dehydrogenase: SD37_23125; acyl-CoA dehydrogenase: SD37_04600, SD37_04695, SD37_06975, SD37_09475, SD37_10475, SD37_15335, SD37_15465, SD37_32945; short-chain 2-methylacyl-CoA dehydrogenase: SD37_06945.
  2-Methylprop-2-enoyl-CoA <=> (S)-3-Hydroxyisobutyryl-CoA. 2-Methylprop-2-enoyl-CoA + H2O <=> (S)-3-Hydroxyisobutyryl-CoA (R04224, EC 4.2.1.17). Catalysed by enoyl-CoA hydratase: SD37_08755, SD37_38475; 3-hydroxyacyl-CoA dehydrogenase / enoyl-CoA hydratase / 3-hydroxybutyryl-CoA epimerase: SD37_07000, SD37_09440.
  (S)-3-Hydroxyisobutyrate <=> (S)-Methylmalonate semialdehyde. (S)-3-Hydroxyisobutyrate + NAD+ <=> (S)-Methylmalonate semialdehyde + NADH + H+ (R05066, EC 1.1.1.31). Catalysed by 3-hydroxyisobutyrate dehydrogenase: SD37_29400, SD37_34560.
  (S)-Methylmalonate semialdehyde <=> Propanoyl-CoA. (S)-Methylmalonate semialdehyde + CoA + NAD+ <=> Propanoyl-CoA + CO2 + NADH + H+ (R00935, EC 1.2.1.27). Catalysed by malonate-semialdehyde dehydrogenase (acetylating) / methylmalonate-semialdehyde dehydrogenase: SD37_25590, SD37_30795.
  (S)-Methylmalonate semialdehyde <=> Methylmalonate. (S)-Methylmalonate semialdehyde + NAD+ + H2O <=> Methylmalonate + NADH + H+ (R03869, EC 1.2.1.3). Catalysed by aldehyde dehydrogenase (NAD+): SD37_09460, SD37_20705, SD37_36820.
  (S)-Methylmalonate semialdehyde <=> L-3-Aminoisobutanoate. L-3-Aminoisobutanoate + 2-Oxoglutarate <=> (S)-Methylmalonate semialdehyde + L-Glutamate (R04188, EC 2.6.1.22). Catalysed by 4-aminobutyrate aminotransferase / (S)-3-amino-2-methylpropionate transaminase / 5-aminovalerate transaminase: SD37_35250.
  2-Methylpropanoyl-CoA <=> [Dihydrolipoyllysine-residue (2-methylpropanoyl)transferase] S-(2-methylpropanoyl)dihydrolipoyllysine. 2-Methylpropanoyl-CoA + Enzyme N6-(dihydrolipoyl)lysine <=> CoA + [Dihydrolipoyllysine-residue (2-methylpropanoyl)transferase] S-(2-methylpropanoyl)dihydrolipoyllysine (R02662, EC 2.3.1.168). Catalysed by 2-oxoisovalerate dehydrogenase E2 component (dihydrolipoyl transacylase): SD37_00805, SD37_21400.
  Phenylpyruvate <=> 2-Hydroxyphenylacetate. Phenylpyruvate + Oxygen <=> 2-Hydroxyphenylacetate + CO2 (R01372, EC 1.13.11.27). Catalysed by 4-hydroxyphenylpyruvate dioxygenase: SD37_06095.
  2-Phenylacetamide <=> Phenylacetic acid. 2-Phenylacetamide + H2O <=> Phenylacetic acid + Ammonia (R02540, EC 3.5.1.4). Catalysed by amidase: SD37_05970, SD37_15905, SD37_18670, amiE (SD37_31780), SD37_35130, SD37_39115.
  Maleylpyruvate <=> 3-Fumarylpyruvate (R03868, EC 5.2.1.4). Catalysed by maleylpyruvate isomerase: SD37_37410.
  L-Phenylalanine <=> 2-Phenylacetamide. L-Phenylalanine + Oxygen <=> 2-Phenylacetamide + CO2 (R00698, EC 1.11.1.21). Catalysed by catalase-peroxidase: SD37_21875, SD37_30375.
  L-Phenylalanine <=> Phenethylamine. L-Phenylalanine <=> Phenethylamine + CO2 (R00699, EC 4.1.1.28). Catalysed by aromatic-L-amino-acid/L-tryptophan decarboxylase: SD37_09875, SD37_28835.
  3-(4-Hydroxyphenyl)pyruvate <=> (S)-4-Hydroxymandelate. 3-(4-Hydroxyphenyl)pyruvate + Oxygen <=> (S)-4-Hydroxymandelate + CO2 (R06632, EC 1.13.11.46). Catalysed by 4-hydroxymandelate synthase: SD37_16610, SD37_33645.
  (S)-4-Hydroxymandelate <=> 4-Hydroxyphenylglyoxylate. (S)-4-Hydroxymandelate + Oxygen <=> 4-Hydroxyphenylglyoxylate + Hydrogen peroxide (R06633, EC 1.1.3.46). Catalysed by 4-hydroxymandelate oxidase: SD37_16615, SD37_33640.
  4-Hydroxyphenylglyoxylate <=> L-4-Hydroxyphenylglycine. 4-Hydroxyphenylglyoxylate + L-Tyrosine <=> L-4-Hydroxyphenylglycine + 3-(4-Hydroxyphenyl)pyruvate (R06626, EC 2.6.1.103). Catalysed by (S)-3,5-dihydroxyphenylglycine transaminase: SD37_16615, SD37_33665.
  4-Hydroxyphenylacetate <=> 3,4-Dihydroxyphenylacetate. 4-Hydroxyphenylacetate + Oxygen + NADH + H+ <=> 3,4-Dihydroxyphenylacetate + NAD+ + H2O (R02698, EC 1.14.14.9). Catalysed by 4-hydroxyphenylacetate 3-monooxygenase: SD37_21915.
  Mandelonitrile <=> Prunasin. Prunasin + H2O <=> Mandelonitrile + D-Glucose (R02558, EC 3.2.1.21). Catalysed by beta-glucosidase: SD37_23490, SD37_23495, SD37_24025, SD37_36580; beta-glucosidase: SD37_10030, SD37_17890, SD37_21695, SD37_22115, SD37_25915, SD37_41415.
  Prunasin <=> Amygdalin. Prunasin + D-Glucose <=> Amygdalin + H2O (R02985, EC 3.2.1.21). Catalysed by beta-glucosidase: SD37_23490, SD37_23495, SD37_24025, SD37_36580; beta-glucosidase: SD37_10030, SD37_17890, SD37_21695, SD37_22115, SD37_25915, SD37_41415.
  Quercetin <=> Isoquercitrin. Isoquercitrin + H2O <=> Quercetin + beta-D-Glucose (R13065, EC 3.2.1.21). Catalysed by beta-glucosidase: SD37_23490, SD37_23495, SD37_24025, SD37_36580; beta-glucosidase: SD37_10030, SD37_17890, SD37_21695, SD37_22115, SD37_25915, SD37_41415.
  Ferulate <=> Feruloyl-CoA. Ferulate + CoA + ATP <=> Feruloyl-CoA + Products of ATP breakdown (R05744, EC 6.2.1.34). Catalysed by trans-feruloyl-CoA synthase: SD37_26730.
  4-Coumaryl alcohol <=> p-Hydroxyphenyl lignin (R04007, EC 1.11.1.21). Catalysed by catalase-peroxidase: SD37_21875, SD37_30375.
  Coniferyl alcohol <=> Guaiacyl lignin (R02596, EC 1.11.1.21). Catalysed by catalase-peroxidase: SD37_21875, SD37_30375.
  Sinapyl alcohol <=> Syringyl lignin (R03919, EC 1.11.1.21). Catalysed by catalase-peroxidase: SD37_21875, SD37_30375.
  Itaconate <=> Itaconyl-CoA. ATP + Itaconate + CoA <=> ADP + Orthophosphate + Itaconyl-CoA (R02404, EC 6.2.1.5). Catalysed by succinyl-CoA synthetase alpha subunit: SD37_37250; succinyl-CoA synthetase beta subunit: SD37_37255.
  Itaconate <=> Itaconyl-CoA. Succinyl-CoA + Itaconate <=> Succinate + Itaconyl-CoA (R02407, EC 2.8.3.-). Catalysed by itaconate CoA-transferase: SD37_17480.
  2-Deoxy-5-keto-D-gluconic acid 6-phosphate <=> 2-Deoxy-5-keto-D-gluconic acid. 2-Deoxy-5-keto-D-gluconic acid + ATP <=> 2-Deoxy-5-keto-D-gluconic acid 6-phosphate + ADP (R05661, EC 2.7.1.92). Catalysed by 5-dehydro-2-deoxygluconokinase: SD37_29385.
  D-Fructose 6-phosphate <=> D-Fructose 1,6-bisphosphate. Diphosphate + D-Fructose 6-phosphate <=> Orthophosphate + D-Fructose 1,6-bisphosphate (R00764, EC 2.7.1.90). Catalysed by ATP-dependent phosphofructokinase / diphosphate-dependent phosphofructokinase: SD37_13175.
  D-Ribulose 5-phosphate <=> D-Ribulose. ATP + D-Ribulose <=> ADP + D-Ribulose 5-phosphate (R01526, EC 2.7.1.16). Catalysed by L-ribulokinase: SD37_22055.
  GTP <=> GMP. GTP + H2O <=> GMP + Diphosphate (R00426, EC 3.6.1.9). Catalysed by nucleoside triphosphate diphosphatase: SD37_10510.
  GTP <=> Guanosine 3'-diphosphate 5'-triphosphate. ATP + GTP <=> AMP + Guanosine 3'-diphosphate 5'-triphosphate (R00429, EC 2.7.6.5). Catalysed by GTP diphosphokinase / guanosine-3',5'-bis(diphosphate) 3'-diphosphatase: SD37_22610.
  Guanosine 3'-diphosphate 5'-triphosphate <=> Guanosine 3',5'-bis(diphosphate). Guanosine 3'-diphosphate 5'-triphosphate + H2O <=> Guanosine 3',5'-bis(diphosphate) + Orthophosphate (R03409, EC 3.6.1.11, 3.6.1.40). Catalysed by exopolyphosphatase / guanosine-5'-triphosphate,3'-diphosphate pyrophosphatase: SD37_05815, SD37_27300, SD37_38900.
  Guanosine 3',5'-bis(diphosphate) <=> GDP. Guanosine 3',5'-bis(diphosphate) + H2O <=> GDP + Diphosphate (R00336, EC 3.1.7.2). Catalysed by GTP diphosphokinase / guanosine-3',5'-bis(diphosphate) 3'-diphosphatase: SD37_22610.
  GDP <=> GTP. GTP + Pyruvate <=> GDP + Phosphoenolpyruvate (R00430, EC 2.7.1.40). Catalysed by pyruvate kinase: SD37_13215.
  GTP <=> 3',5'-Cyclic GMP. GTP <=> 3',5'-Cyclic GMP + Diphosphate (R00434, EC 4.6.1.1). Catalysed by adenylate cyclase: SD37_08555, SD37_17805, SD37_40390.
  Guanine <=> GMP. GMP + Diphosphate <=> Guanine + 5-Phospho-alpha-D-ribose 1-diphosphate (R01229, EC 2.4.2.8). Catalysed by hypoxanthine phosphoribosyltransferase: SD37_02890.
  Xanthine <=> Xanthosine 5'-phosphate. Xanthosine 5'-phosphate + Diphosphate <=> Xanthine + 5-Phospho-alpha-D-ribose 1-diphosphate (R02142, EC 2.4.2.8). Catalysed by hypoxanthine phosphoribosyltransferase: SD37_02890.
  Xanthosine 5'-phosphate <=> Xanthosine. Xanthosine 5'-phosphate + H2O <=> Xanthosine + Orthophosphate (R02719, EC 3.1.3.5). Catalysed by 5'-nucleotidase: SD37_00990; 5'-nucleotidase: SD37_03980; 5'/3'-nucleotidase: SD37_17255.
  Xanthosine <=> Xanthine. Xanthosine + Orthophosphate <=> Xanthine + alpha-D-Ribose 1-phosphate (R02297, EC 2.4.2.1). Catalysed by purine-nucleoside phosphorylase: SD37_36725.
  dGTP <=> dGMP. dGTP + H2O <=> dGMP + Diphosphate (R01855, EC 3.6.1.-). Catalysed by XTP/dITP diphosphohydrolase: SD37_07985.
  dGTP <=> Deoxyguanosine. dGTP + H2O <=> Deoxyguanosine + Triphosphate (R01856, EC 3.1.5.1). Catalysed by dGTPase: SD37_15205, SD37_24435, SD37_30625.
  Deoxyguanosine <=> dGMP. dGMP + H2O <=> Deoxyguanosine + Orthophosphate (R01968, EC 3.1.3.5). Catalysed by 5'-nucleotidase: SD37_00990; 5'-nucleotidase: SD37_03980; 5'/3'-nucleotidase: SD37_17255.
  Deoxyguanosine <=> Guanine. Deoxyguanosine + Orthophosphate <=> Guanine + 2-Deoxy-D-ribose 1-phosphate (R01969, EC 2.4.2.1). Catalysed by purine-nucleoside phosphorylase: SD37_36725.
  Folinic acid <=> 5,10-Methenyltetrahydrofolate. ATP + Folinic acid + H+ <=> ADP + Orthophosphate + 5,10-Methenyltetrahydrofolate (R02301, EC 6.3.3.2). Catalysed by 5-formyltetrahydrofolate cyclo-ligase: SD37_05360.
  Tetrahydrofolate <=> 10-Formyltetrahydrofolate. L-Methionyl-tRNA + 10-Formyltetrahydrofolate <=> Tetrahydrofolate + N-Formylmethionyl-tRNA (R03940, EC 2.1.2.9). Catalysed by methionyl-tRNA formyltransferase: SD37_14795, SD37_18860.
  Tetrahydrofolate <=> 5,10-Methenyltetrahydrofolate. 5'-Phosphoribosylglycinamide + 5,10-Methenyltetrahydrofolate + H2O <=> 5'-Phosphoribosyl-N-formylglycinamide + Tetrahydrofolate (R04326, EC 2.1.2.2). Catalysed by phosphoribosylglycinamide formyltransferase 1: SD37_37235.
  L-Methionine <=> Methanethiol. O-Acetyl-L-homoserine + Methanethiol <=> L-Methionine + Acetate (R00651, EC 2.5.1.49). Catalysed by O-acetylhomoserine (thiol)-lyase: SD37_06910, SD37_29105.
  Thiosulfate <=> Sulfite. Thiosulfate + Cyanide ion <=> Sulfite + Thiocyanate (R01931, EC 2.8.1.1). Catalysed by thiosulfate/3-mercaptopyruvate sulfurtransferase: SD37_01840, SD37_12975.
  Adenylyl sulfate <=> P1,P4-Bis(5'-adenosyl)tetraphosphate. Adenylyl sulfate + ATP <=> Sulfate + P1,P4-Bis(5'-adenosyl)tetraphosphate (R01618, EC 2.7.7.53). Catalysed by ATP adenylyltransferase: SD37_22820.
  AMP <=> Adenosine. ATP + Adenosine <=> ADP + AMP (R00185, EC 2.7.1.20). Catalysed by adenosine kinase: SD37_28045.
  Adenosine <=> Adenine. Adenosine + Orthophosphate <=> Adenine + alpha-D-Ribose 1-phosphate (R01561, EC 2.4.2.1). Catalysed by purine-nucleoside phosphorylase: SD37_36725; purine-nucleoside/S-methyl-5'-thioadenosine phosphorylase / adenosine deaminase: SD37_27410.
  AMP <=> Adenine. AMP + Diphosphate <=> Adenine + 5-Phospho-alpha-D-ribose 1-diphosphate (R00190, EC 2.4.2.7). Catalysed by adenine phosphoribosyltransferase: SD37_22615.
  P1,P4-Bis(5'-adenosyl)tetraphosphate <=> ADP. ADP + ATP <=> Orthophosphate + P1,P4-Bis(5'-adenosyl)tetraphosphate (R00126, EC 2.7.7.53). Catalysed by ATP adenylyltransferase: SD37_22820.
  ATP <=> AMP. ATP + H2O <=> AMP + Diphosphate (R00087, EC 3.6.1.9). Catalysed by nucleoside triphosphate diphosphatase: SD37_10510.
  ATP <=> 3',5'-Cyclic AMP. ATP <=> 3',5'-Cyclic AMP + Diphosphate (R00089, EC 4.6.1.1). Catalysed by adenylate cyclase: SD37_08555, SD37_17805, SD37_40390.
  3',5'-Cyclic AMP <=> AMP. 3',5'-Cyclic AMP + H2O <=> AMP (R00191, EC 3.1.4.53). Catalysed by 3',5'-cyclic-AMP phosphodiesterase: SD37_28315.
  dATP <=> dADP. dATP + Pyruvate <=> dADP + Phosphoenolpyruvate (R01138, EC 2.7.1.40). Catalysed by pyruvate kinase: SD37_13215.
  dADP <=> dAMP. ATP + dAMP <=> ADP + dADP (R01547, EC 2.7.4.3). Catalysed by adenylate kinase: SD37_37765.
  dAMP <=> Deoxyadenosine. dAMP + H2O <=> Deoxyadenosine + Orthophosphate (R02088, EC 3.1.3.5). Catalysed by 5'-nucleotidase: SD37_00990; 5'-nucleotidase: SD37_03980; 5'/3'-nucleotidase: SD37_17255.
  Deoxyadenosine <=> Deoxyinosine. Deoxyadenosine + H2O <=> Deoxyinosine + Ammonia (R02556, EC 3.5.4.4). Catalysed by adenosine deaminase: SD37_27165, SD37_36900.
